One subsystem of 888828.3 (emmamglass/ProbioticsAndWomensHealth), a genome-scale metabolic model of Haemophilus parainfluenzae ATCC 33392: 9 reactions and 8 genes.
The model file names no subsystems; reactions are grouped by the subsystem or pathway that their identifiers have in BiGG, VMH, KEGG or MetaCyc, so a group may be only a fragment of its pathway.
Identifiers like dau:Daud_2046 are KEGG genes, often of other species, which seem to stand in for this genome's matching genes.

reaction | equation | compartment | EC | gene rule | PMID
5'-deoxy-5-fluorocytidine aminohydrolase | 5'-Deoxy-5-fluorocytidine + H2O + H+ ⇌ Doxifluridine + NH3 | cytosol | 3.5.4.5 | dau:Daud_2046 or hpr:PARA_16250 | -
5-fluorouridine:phosphate alpha-D-ribosyltransferase | 5-FU + Ribose 1-phosphate → 5-Fluorouridine + Phosphate | cytosol | 2.4.2.3 | hpr:PARA_06210 | -
ATP:5-fluorouridine 5'-phosphotransferase | 5-Fluorouridine + ATP ⇌ 5-Fluorouridine monophosphate + ADP + H+ | cytosol | 2.7.1.48 | hpr:PARA_13830 | -
6-Methylthiopurine 5'-Monophosphate Ribonucleotide:Diphosphate Phospho-D-Ribosyltransferase | 6-Methylmercaptopurine + PRPP ⇌ 6-Methylthioinosine-5'-monophosphate + PPi + H+ | cytosol | 2.4.2.8 | hpr:PARA_13060 | -
6-Thioinosine 5'-Monophosphate:Diphosphate Phospho-D-Ribosyltransferase | Mercaptopurine + PRPP ⇌ 6-Thioinosine 5'-monophosphate + PPi + H+ | cytosol | 2.4.2.8 | hpr:PARA_13060 | -
6-thioinosine 5'-monophosphate:NAD+ oxidoreductase | 6-Thioinosine 5'-monophosphate + H2O + NAD ⇌ 6-Thioxanthine 5'-monophosphate + NADH + H+ | cytosol | 1.1.1.205 | hpr:PARA_13960 | -
6-Thioxanthine 5'-Monophosphate:L-Glutamine Amido-Ligase (Amp-Forming) | H2O + ATP + L-Glutamine + 6-Thioxanthine 5'-monophosphate ⇌ 6-Thioguanosine monophosphate + PPi + AMP + L-Glutamate + 3 H+ | cytosol | 6.3.5.2 | hpr:PARA_13950 | -
6-Thioguanosine Monophosphate:Diphosphate Phospho-D-Ribosyltransferase | Thioguanine + PRPP ⇌ 6-Thioguanosine monophosphate + PPi + H+ | cytosol | 2.4.2.8 | hpr:PARA_13060 | -
ATP:5-fluorodeoxyuridine 5'-phosphotransferase | Floxuridine + ATP ⇌ 5-Fluorodeoxyuridine monophosphate + ADP + H+ | cytosol | 2.7.1.21 | hpr:PARA_07960 | -

Genes: hpr:PARA_13830, hpr:PARA_13960, dau:Daud_2046, hpr:PARA_16250, hpr:PARA_06210, hpr:PARA_13060, hpr:PARA_07960, hpr:PARA_13950

Subsystem: Drug metabolism - other enzymes